Degradation of flavonoids - Sphingomonas sp. NIC1
KEGG pathway snj00946
Organism: Sphingomonas sp. NIC1 (Prokaryotes > Bacteria > Alphaproteobacteria > Sphingomonas)
The steps and any description are KEGG's general ones. This genome's genes are matched to them by orthology.
Class: Metabolism > Biosynthesis of other secondary metabolites

Flavonoids are polyphenolic compounds with the C6-C3-C6 skeleton structure. Natural flavonoids, including their O-glycoside and C-glycoside forms, are synthesized as plant secondary metabolites and thus ubiquitously found in foods of plant origin. Because of the potential health benefits of dietary flavonoids, there has been much interest in characterizing the involvement of gut microbiome and identifying key metabolites and their interactions. For example, equol metabolized from soy products is known to have estrogenic activity.

## Reactions
* Daidzin => Daidzein. Daidzin + H2O <=> Daidzein + beta-D-Glucose (R13051, EC 3.2.1.21). Catalysed by beta-glucosidase: A7E77_04255, A7E77_04290, A7E77_11720, A7E77_11850.
* Genistin => Genistein. Genistin + H2O <=> Genistein + beta-D-Glucose (R13052, EC 3.2.1.21). Catalysed by beta-glucosidase: A7E77_04255, A7E77_04290, A7E77_11720, A7E77_11850.
* Isoquercitrin => Quercetin. Isoquercitrin + H2O <=> Quercetin + beta-D-Glucose (R13065, EC 3.2.1.21). Catalysed by beta-glucosidase: A7E77_04255, A7E77_04290, A7E77_11720, A7E77_11850.
* Naringenin 7-O-beta-D-glucoside => Naringenin. Naringenin 7-O-beta-D-glucoside + H2O <=> Naringenin + beta-D-Glucose (R13081, EC 3.2.1.21). Catalysed by beta-glucosidase: A7E77_04255, A7E77_04290, A7E77_11720, A7E77_11850.
